One subsystem of AGORA2 Cutibacterium acnes C1, a genome-scale metabolic model of Cutibacterium acnes C1, version 2.01: 9 reactions and 13 genes.

1. glutamate racemase, EC 5.1.1.3
   D-Glutamate <-> L-glutamate  (cytosol)
   Genes: 1234380.3.1785.peg

2. ATP:L-glutamate 1-phosphotransferase
   ATP + L-glutamate + H+ <-> ADP + L-Glutamyl 1-phosphate  (cytosol)
   Genes: PAC1_RS04310 or WP_002515073.1 or WP_015011475.1

3. Glutamine Synthetase, EC 6.3.1.2
   ATP + L-glutamate + Ammonium -> ADP + L-glutamine + H+ + phosphate  (cytosol)
   Genes: 1234380.3.717_18.peg or 1234380.3.725_18.peg

4. L-Glutamate:NADP+ oxidoreductase (transaminating), EC 1.4.1.13
   2 L-glutamate + NADP+ <-> 2-Oxoglutarate + L-glutamine + H+ + NADPH  (cytosol)
   Genes: PAC1_RS05840 and PAC1_RS05845

5. glutamate dehydrogenase (NADP), EC 1.4.1.4
   L-glutamate + H2O + NADP+ <-> 2-Oxoglutarate + H+ + NADPH + Ammonium  (cytosol)
   Genes: 1234380.3.1648_8.peg

6. glutamate synthase (NADH2), EC 1.4.1.13
   2-Oxoglutarate + L-glutamine + H+ + NADH -> 2 L-glutamate + NAD+  (cytosol)
   Genes: 1234380.3.1226_1.peg or 1234380.3.1227_2.peg

7. glutamate dehydrogenase (NAD), EC 1.4.1.4
   L-glutamate + H2O + NAD+ -> 2-Oxoglutarate + H+ + NADH + Ammonium  (cytosol)
   Genes: 1234380.3.1436_7.peg

8. 1-pyrroline-5-carboxylate dehydrogenase, EC 1.5.1.12
   1-Pyrroline-5-carboxylate + 2 H2O + NAD+ -> L-glutamate + H+ + NADH  (cytosol)
   Genes: PAC1_RS03195

9. 1-pyrroline-5-carboxylate dehydrogenase, EC 1.5.1.12
   L-Glutamate 5-semialdehyde + H2O + NAD+ -> L-glutamate + 2 H+ + NADH  (cytosol)
   Genes: PAC1_RS03195

Subsystem: Glutamate metabolism